A KEGG organism pathway
Organism: Skermania pinensis (Prokaryotes > Bacteria > Actinomycetota > Skermania) (part 1 of 2)
Projected from a reference pathway through KEGG orthologs, so not all of it need apply to this organism.

[Reaction sequence 1]
1) Cob(II)yrinate a,c diamide => Adenosyl cobyrinate a,c diamide. 2 ATP + 2 Cob(II)yrinate a,c diamide + [Reduced NADPH---hemoprotein reductase] <=> 2 Triphosphate + 2 Adenosyl cobyrinate a,c diamide + [Oxidized NADPH---hemoprotein reductase] (R12184, EC 2.5.1.17). Catalysed by cob(I)alamin adenosyltransferase: KV203_05060; cob(I)alamin adenosyltransferase: cobO (KV203_11895).
2) Adenosyl cobyrinate a,c diamide => Adenosyl cobyrinate hexaamide. Adenosyl cobyrinate a,c diamide + 4 L-Glutamine + 4 ATP + 4 H2O <=> Adenosyl cobyrinate hexaamide + 4 L-Glutamate + 4 Orthophosphate + 4 ADP (R05225, EC 6.3.5.10). Catalysed by adenosylcobyric acid synthase: KV203_11960.
3) Adenosyl cobyrinate hexaamide => Adenosyl cobinamide. ATP + Adenosyl cobyrinate hexaamide + (R)-1-Aminopropan-2-ol <=> ADP + Orthophosphate + Adenosyl cobinamide (R07302, EC 6.3.1.10). Catalysed by adenosylcobinamide-phosphate synthase: KV203_06475.
4) Adenosyl cobinamide => Adenosyl cobinamide phosphate. Adenosyl cobinamide + ATP <=> Adenosyl cobinamide phosphate + ADP (R05221, EC 2.7.1.156). Catalysed by adenosylcobinamide kinase / adenosylcobinamide-phosphate guanylyltransferase: KV203_06755. Alternatively: Adenosyl cobinamide + GTP <=> Adenosyl cobinamide phosphate + GDP (R06558, EC 2.7.1.156). Catalysed by adenosylcobinamide kinase / adenosylcobinamide-phosphate guanylyltransferase: KV203_06755.
* Alternative to steps 3-4: Adenosyl cobyrinate hexaamide => Adenosyl cobinamide phosphate. Adenosyl cobyrinate hexaamide + D-1-Aminopropan-2-ol O-phosphate + ATP <=> Adenosyl cobinamide phosphate + ADP + Orthophosphate (R06529, EC 6.3.1.10). Catalysed by adenosylcobinamide-phosphate synthase: KV203_06475.
5) Adenosyl cobinamide phosphate => Adenosine-GDP-cobinamide. Adenosyl cobinamide phosphate + GTP <=> Adenosine-GDP-cobinamide + Diphosphate (R05222, EC 2.7.7.62). Catalysed by adenosylcobinamide kinase / adenosylcobinamide-phosphate guanylyltransferase: KV203_06755.
6) New starting compound: Dimethylbenzimidazole => N1-(5-Phospho-alpha-D-ribosyl)-5,6-dimethylbenzimidazole. Nicotinate D-ribonucleotide + Dimethylbenzimidazole <=> Nicotinate + N1-(5-Phospho-alpha-D-ribosyl)-5,6-dimethylbenzimidazole + H+ (R04148, EC 2.4.2.21). Catalysed by nicotinate-nucleotide--dimethylbenzimidazole phosphoribosyltransferase: cobT (KV203_06750).
7) N1-(5-Phospho-alpha-D-ribosyl)-5,6-dimethylbenzimidazole => alpha-Ribazole. N1-(5-Phospho-alpha-D-ribosyl)-5,6-dimethylbenzimidazole + H2O <=> alpha-Ribazole + Orthophosphate (R04594, EC 3.1.3.73). Catalysed by ribonuclease H / adenosylcobalamin/alpha-ribazole phosphatase: KV203_06510.
8) Adenosine-GDP-cobinamide + alpha-Ribazole => Cobamide coenzyme. Cobamide coenzyme + GMP <=> Adenosine-GDP-cobinamide + alpha-Ribazole (R05223, EC 2.7.8.26). Catalysed by adenosylcobinamide-GDP ribazoletransferase: KV203_06745.

[Reaction sequence 2]
1) L-Glutamyl-tRNA(Glu) => (S)-4-Amino-5-oxopentanoate. L-Glutamyl-tRNA(Glu) + NADPH + H+ <=> (S)-4-Amino-5-oxopentanoate + tRNA(Glu) + NADP+ (R04109, EC 1.2.1.70). Catalysed by glutamyl-tRNA reductase: KV203_02915.
2) (S)-4-Amino-5-oxopentanoate => 5-Aminolevulinate. 5-Aminolevulinate <=> (S)-4-Amino-5-oxopentanoate (R02272, EC 5.4.3.8). Catalysed by glutamate-1-semialdehyde 2,1-aminomutase: hemL (KV203_02985), KV203_14365.
3) 5-Aminolevulinate => Porphobilinogen. 2 5-Aminolevulinate <=> Porphobilinogen + 2 H2O (R00036, EC 4.2.1.24). Catalysed by porphobilinogen synthase: hemB (KV203_02930).
4) Porphobilinogen => Hydroxymethylbilane. 4 Porphobilinogen + H2O <=> Hydroxymethylbilane + 4 Ammonia (R00084, EC 2.5.1.61). Catalysed by hydroxymethylbilane synthase: hemC (KV203_02920).
5) Hydroxymethylbilane => Uroporphyrinogen III. Hydroxymethylbilane <=> Uroporphyrinogen III + H2O (R03165, EC 4.2.1.75). Catalysed by uroporphyrinogen-III synthase: KV203_01530; uroporphyrinogen III methyltransferase / synthase: KV203_02925.
6) Uroporphyrinogen III => Coproporphyrinogen III. Uroporphyrinogen III <=> Coproporphyrinogen III + 4 CO2 (R03197, EC 4.1.1.37). Catalysed by uroporphyrinogen decarboxylase: hemE (KV203_07845).
7) Coproporphyrinogen III => Coproporphyrin III. Coproporphyrinogen III + 3 Oxygen <=> Coproporphyrin III + 3 Hydrogen peroxide (R04178, EC 1.3.3.15). Catalysed by protoporphyrinogen/coproporphyrinogen III oxidase: KV203_07850.
8) Coproporphyrin III => Fe-coproporphyrin III. Fe-coproporphyrin III + 2 H+ <=> Coproporphyrin III + Fe2+ (R11329, EC 4.99.1.9). Catalysed by protoporphyrin/coproporphyrin ferrochelatase: KV203_10190.
9) Fe-coproporphyrin III => Heme. Fe-coproporphyrin III + 2 Hydrogen peroxide <=> Heme + 2 CO2 + 4 H2O (R11522, EC 1.3.98.5). Catalysed by hydrogen peroxide-dependent heme synthase: KV203_07855.

[Reaction sequence 3]
1) L-Glutamyl-tRNA(Glu) => (S)-4-Amino-5-oxopentanoate. Reaction R04109 (KV203_02915), as in step 1 of reaction sequence 2.
2) (S)-4-Amino-5-oxopentanoate => 5-Aminolevulinate. Reaction R02272 (hemL, KV203_14365), as in step 2 of reaction sequence 2.
3) 5-Aminolevulinate => Porphobilinogen. Reaction R00036 (hemB), as in step 3 of reaction sequence 2.
4) Porphobilinogen => Hydroxymethylbilane. Reaction R00084 (hemC), as in step 4 of reaction sequence 2.
5) Hydroxymethylbilane => Uroporphyrinogen III. Reaction R03165 (KV203_01530, KV203_02925), as in step 5 of reaction sequence 2.
6) Uroporphyrinogen III => Precorrin 2. 2 S-Adenosyl-L-methionine + Uroporphyrinogen III <=> 2 S-Adenosyl-L-homocysteine + Precorrin 2 (R03194, EC 2.1.1.107). Catalysed by uroporphyrin-III C-methyltransferase / precorrin-2 dehydrogenase / sirohydrochlorin ferrochelatase: cobA (KV203_11885); uroporphyrinogen III methyltransferase / synthase: KV203_02925.
7) Precorrin 2 => Sirohydrochlorin. Precorrin 2 + NAD+ <=> Sirohydrochlorin + NADH + H+ (R03947, EC 1.3.1.76). Catalysed by uroporphyrin-III C-methyltransferase / precorrin-2 dehydrogenase / sirohydrochlorin ferrochelatase: cobA.
8) Sirohydrochlorin => Siroheme. Siroheme + 2 H+ <=> Fe2+ + Sirohydrochlorin (R02864, EC 4.99.1.4). Catalysed by uroporphyrin-III C-methyltransferase / precorrin-2 dehydrogenase / sirohydrochlorin ferrochelatase: cobA.

[Reaction sequence 4 (genes listed for only part of it)]
1) GTP => Formamidopyrimidine nucleoside triphosphate. GTP + H2O <=> Formamidopyrimidine nucleoside triphosphate (R00428, EC 3.5.4.16). Catalysed by GTP cyclohydrolase IA: folE (KV203_17850).
2) Formamidopyrimidine nucleoside triphosphate => 2,5-Diaminopyrimidine nucleoside triphosphate. Formamidopyrimidine nucleoside triphosphate + H2O <=> 2,5-Diaminopyrimidine nucleoside triphosphate + Formate (R05046, EC 3.5.4.16). Catalysed by GTP cyclohydrolase IA: folE.
3) 2,5-Diaminopyrimidine nucleoside triphosphate <=> 2,5-Diamino-6-(5'-triphosphoryl-3',4'-trihydroxy-2'-oxopentyl)-amino-4-oxopyrimidine (R05048, EC 3.5.4.16). Catalysed by GTP cyclohydrolase IA: folE.
4) 2,5-Diamino-6-(5'-triphosphoryl-3',4'-trihydroxy-2'-oxopentyl)-amino-4-oxopyrimidine => 7,8-Dihydroneopterin 3'-triphosphate. 7,8-Dihydroneopterin 3'-triphosphate + H2O <=> 2,5-Diamino-6-(5'-triphosphoryl-3',4'-trihydroxy-2'-oxopentyl)-amino-4-oxopyrimidine (R04639, EC 3.5.4.16). Catalysed by GTP cyclohydrolase IA: folE.
5) 7,8-Dihydroneopterin 3'-triphosphate => Dihydroneopterin phosphate. Reaction R04638. No gene is listed for this step.
6) Dihydroneopterin phosphate => 7,8-Dihydroneopterin. Reaction R04621. No gene is listed for this step.
* Alternative to steps 5-6: 7,8-Dihydroneopterin 3'-triphosphate => 7,8-Dihydroneopterin. 7,8-Dihydroneopterin 3'-triphosphate + 3 H2O <=> 7,8-Dihydroneopterin + 3 Orthophosphate (R04620, EC 3.1.3.1). Catalysed by alkaline phosphatase D: KV203_04835.
7) 7,8-Dihydroneopterin => 6-(Hydroxymethyl)-7,8-dihydropterin. 7,8-Dihydroneopterin <=> Glycolaldehyde + 6-(Hydroxymethyl)-7,8-dihydropterin (R03504, EC 4.1.2.25). Catalysed by 7,8-dihydroneopterin aldolase/epimerase/oxygenase: folB (KV203_17840).
8) 6-(Hydroxymethyl)-7,8-dihydropterin => 6-Hydroxymethyl-7,8-dihydropterin diphosphate. ATP + 6-(Hydroxymethyl)-7,8-dihydropterin <=> AMP + 6-Hydroxymethyl-7,8-dihydropterin diphosphate (R03503, EC 2.7.6.3). Catalysed by 2-amino-4-hydroxy-6-hydroxymethyldihydropteridine diphosphokinase: folK (KV203_17835).
9) From the product of step 7: 6-(Hydroxymethyl)-7,8-dihydropterin => Dihydropteroate. 6-(Hydroxymethyl)-7,8-dihydropterin + 4-Aminobenzoate <=> Dihydropteroate + H2O (R03066, EC 2.5.1.15). Catalysed by dihydropteroate synthase: folP (KV203_14790), folP (KV203_17845).
10) From the product of step 8: 6-Hydroxymethyl-7,8-dihydropterin diphosphate => Dihydropteroate. 6-Hydroxymethyl-7,8-dihydropterin diphosphate + 4-Aminobenzoate <=> Diphosphate + Dihydropteroate (R03067, EC 2.5.1.15). Catalysed by dihydropteroate synthase: folP.
11) Dihydropteroate => Dihydrofolate. ATP + Dihydropteroate + L-Glutamate <=> ADP + Orthophosphate + Dihydrofolate (R02237, EC 6.3.2.12, 6.3.2.17). Catalysed by dihydrofolate synthase / folylpolyglutamate synthase: KV203_05915.
12) Dihydrofolate <=> Tetrahydrofolate. Tetrahydrofolate + NAD+ <=> Dihydrofolate + NADH + H+ (R00936, EC 1.5.1.3). Catalysed by dihydrofolate reductase: KV203_15320. Alternatively: Tetrahydrofolate + NADP+ <=> Dihydrofolate + NADPH + H+ (R00939, EC 1.5.1.3). Catalysed by dihydrofolate reductase: KV203_15320.

[Reaction sequence 5]
1) UMP <=> UDP. ATP + UMP <=> ADP + UDP (R00158, EC 2.7.4.22). Catalysed by uridylate kinase: pyrH (KV203_12050).
2) UDP <=> UTP. ATP + UDP <=> ADP + UTP (R00156, EC 2.7.4.6). Catalysed by nucleoside-diphosphate kinase: ndk (KV203_05925).
3) UTP => CTP. ATP + UTP + Ammonia <=> ADP + Orthophosphate + CTP (R00571, EC 6.3.4.2). Catalysed by CTP synthase: KV203_11040. Alternatively: ATP + UTP + L-Glutamine + H2O <=> ADP + Orthophosphate + CTP + L-Glutamate (R00573, EC 6.3.4.2). Catalysed by CTP synthase: KV203_11040.
4) CTP <=> CDP. ATP + CDP <=> ADP + CTP (R00570, EC 2.7.4.6). Catalysed by nucleoside-diphosphate kinase: ndk.

[Reaction sequence 6]
1) L-Aspartate => Iminoaspartate. L-Aspartate + Oxygen <=> Iminoaspartate + Hydrogen peroxide (R00481, EC 1.4.3.16). Catalysed by L-aspartate oxidase: KV203_07300.
2) Iminoaspartate => Quinolinate. Quinolinate + 2 H2O + Orthophosphate <=> Iminoaspartate + Glycerone phosphate (R04292, EC 2.5.1.72). Catalysed by quinolinate synthase: nadA (KV203_07295).
3) Quinolinate => Nicotinate D-ribonucleotide. Nicotinate D-ribonucleotide + Diphosphate + CO2 <=> Quinolinate + 5-Phospho-alpha-D-ribose 1-diphosphate (R03348, EC 2.4.2.19). Catalysed by nicotinate-nucleotide pyrophosphorylase (carboxylating): nadC (KV203_07305).
4) Nicotinate D-ribonucleotide => Deamino-NAD+. ATP + Nicotinate D-ribonucleotide <=> Diphosphate + Deamino-NAD+ (R03005, EC 2.7.7.18). Catalysed by nicotinate-nucleotide adenylyltransferase: nadD (KV203_06000).
5) Deamino-NAD+ => NAD+. ATP + Deamino-NAD+ + L-Glutamine + H2O <=> AMP + Diphosphate + NAD+ + L-Glutamate (R00257, EC 6.3.5.1). Catalysed by NAD+ synthase (glutamine-hydrolysing): KV203_00850.

[Reaction sequence 7]
1) L-Valine <=> 3-Methyl-2-oxobutanoic acid. L-Valine + 2-Oxoglutarate <=> 3-Methyl-2-oxobutanoic acid + L-Glutamate (R01214, EC 2.6.1.42). Catalysed by branched-chain amino acid aminotransferase: KV203_06725.
2) 3-Methyl-2-oxobutanoic acid => 2-Dehydropantoate. 5,10-Methylenetetrahydrofolate + 3-Methyl-2-oxobutanoic acid + H2O <=> Tetrahydrofolate + 2-Dehydropantoate (R01226, EC 2.1.2.11). Catalysed by 3-methyl-2-oxobutanoate hydroxymethyltransferase: panB (KV203_06560).
3) 2-Dehydropantoate => (R)-Pantoate. (R)-Pantoate + NADP+ <=> 2-Dehydropantoate + NADPH + H+ (R02472, EC 1.1.1.169). Catalysed by 2-dehydropantoate 2-reductase: KV203_09675.
4) New starting compound: L-Aspartate => beta-Alanine. L-Aspartate <=> beta-Alanine + CO2 (R00489, EC 4.1.1.11). Catalysed by aspartate 1-decarboxylase: KV203_17810, KV203_18940.
5) (R)-Pantoate + beta-Alanine => Pantothenate. ATP + (R)-Pantoate + beta-Alanine <=> AMP + Diphosphate + Pantothenate (R02473, EC 6.3.2.1). Catalysed by pantoate--beta-alanine ligase: panC (KV203_17815).

[Reaction sequence 8]
1) Pantothenate => D-4'-Phosphopantothenate. ATP + Pantothenate <=> ADP + D-4'-Phosphopantothenate (R03018, EC 2.7.1.33). Catalysed by type I pantothenate kinase: coaA (KV203_14020); type III pantothenate kinase: KV203_17805.
2) D-4'-Phosphopantothenate => (R)-4'-Phosphopantothenoyl-L-cysteine. CTP + D-4'-Phosphopantothenate + L-Cysteine <=> CMP + Diphosphate + (R)-4'-Phosphopantothenoyl-L-cysteine (R04231, EC 6.3.2.5). Catalysed by phosphopantothenoylcysteine decarboxylase / phosphopantothenate---cysteine ligase: coaBC (KV203_09290).
3) (R)-4'-Phosphopantothenoyl-L-cysteine => Pantetheine 4'-phosphate. (R)-4'-Phosphopantothenoyl-L-cysteine <=> Pantetheine 4'-phosphate + CO2 (R03269, EC 4.1.1.36). Catalysed by phosphopantothenoylcysteine decarboxylase / phosphopantothenate---cysteine ligase: coaBC.
4) Pantetheine 4'-phosphate => Dephospho-CoA. ATP + Pantetheine 4'-phosphate <=> Diphosphate + Dephospho-CoA (R03035, EC 2.7.7.3). Catalysed by pantetheine-phosphate adenylyltransferase: coaD (KV203_12300).
5) Dephospho-CoA => CoA. ATP + Dephospho-CoA <=> ADP + CoA (R00130, EC 2.7.1.24). Catalysed by dephospho-CoA kinase: coaE (KV203_11345).

[Reaction sequence 9]
1) Pimeloyl-[acyl-carrier protein] => 8-Amino-7-oxononanoate. Pimeloyl-[acyl-carrier protein] + L-Alanine <=> 8-Amino-7-oxononanoate + Acyl-carrier protein + CO2 (R10124, EC 2.3.1.47). Catalysed by 8-amino-7-oxononanoate synthase: KV203_07240, KV203_10360.
2) New starting compound: Pimeloyl-CoA => 8-Amino-7-oxononanoate. Pimeloyl-CoA + L-Alanine <=> 8-Amino-7-oxononanoate + CoA + CO2 (R03210, EC 2.3.1.47). Catalysed by 8-amino-7-oxononanoate synthase: KV203_07240, KV203_10360.
3) 8-Amino-7-oxononanoate => 7,8-Diaminononanoate. S-Adenosyl-L-methionine + 8-Amino-7-oxononanoate <=> S-Adenosyl-4-methylthio-2-oxobutanoate + 7,8-Diaminononanoate (R03231, EC 2.6.1.62). Catalysed by adenosylmethionine---8-amino-7-oxononanoate aminotransferase: KV203_07230.
4) 7,8-Diaminononanoate => Dethiobiotin. ATP + 7,8-Diaminononanoate + CO2 <=> ADP + Orthophosphate + Dethiobiotin (R03182, EC 6.3.3.3). Catalysed by dethiobiotin synthetase: bioD (KV203_07245).
5) Dethiobiotin => Biotin. Dethiobiotin + Sulfur donor + 2 S-Adenosyl-L-methionine + 2 e- + 2 H+ <=> Biotin + 2 L-Methionine + 2 5'-Deoxyadenosine (R01078, EC 2.8.1.6). Catalysed by biotin synthase: bioB (KV203_07270).

[Reaction sequence 10]
1) IMP => N6-(1,2-Dicarboxyethyl)-AMP. GTP + IMP + L-Aspartate <=> GDP + Orthophosphate + N6-(1,2-Dicarboxyethyl)-AMP (R01135, EC 6.3.4.4). Catalysed by adenylosuccinate synthase: KV203_17920.
2) N6-(1,2-Dicarboxyethyl)-AMP => AMP. N6-(1,2-Dicarboxyethyl)-AMP <=> Fumarate + AMP (R01083, EC 4.3.2.2). Catalysed by adenylosuccinate lyase: purB (KV203_16955).
3) AMP => ADP. ATP + AMP <=> 2 ADP (R00127, EC 2.7.4.3). Catalysed by adenylate kinase: KV203_04120.
4) ADP => ATP. ATP + NDP <=> ADP + Nucleoside triphosphate (R00331, EC 2.7.4.6). Catalysed by nucleoside-diphosphate kinase: ndk.

[Reaction sequence 11]
1) Octanoyl-[acp] => [Lipoyl-carrier protein E2]-N6-octanoyl-L-lysine. Octanoyl-[acp] + Lipoyl-carrier protein E2 <=> [Lipoyl-carrier protein E2]-N6-octanoyl-L-lysine + Acyl-carrier protein (R12427, EC 2.3.1.181). Catalysed by lipoyl(octanoyl) transferase: lipB (KV203_06695).
2) [Lipoyl-carrier protein E2]-N6-octanoyl-L-lysine => Enzyme N6-(dihydrolipoyl)lysine. [Lipoyl-carrier protein E2]-N6-octanoyl-L-lysine + [Fe-S] cluster scaffold protein carrying a [4Fe-4S]2+ cluster + 2 S-Adenosyl-L-methionine + 2 Reduced [2Fe-2S] ferredoxin + 8 H+ <=> Enzyme N6-(dihydrolipoyl)lysine + [Fe-S] cluster scaffold protein + 2 Hydrogen sulfide + 4 Fe2+ + 2 L-Methionine + 2 5'-Deoxyadenosine + 2 Oxidized [2Fe-2S] ferredoxin (R12423, EC 2.8.1.8). Catalysed by lipoyl synthase: lipA (KV203_06690).
3) From the substrate of step 1: Octanoyl-[acp] => [Glycine cleavage system H]-N6-octanoyl-L-lysine. Octanoyl-[acp] + Glycine cleavage system H <=> [Glycine cleavage system H]-N6-octanoyl-L-lysine + Acyl-carrier protein (R12428, EC 2.3.1.181). Catalysed by lipoyl(octanoyl) transferase: lipB.
4) [Glycine cleavage system H]-N6-octanoyl-L-lysine => Dihydrolipoylprotein. [Glycine cleavage system H]-N6-octanoyl-L-lysine + [Fe-S] cluster scaffold protein carrying a [4Fe-4S]2+ cluster + 2 S-Adenosyl-L-methionine + 2 Reduced [2Fe-2S] ferredoxin + 8 H+ <=> Dihydrolipoylprotein + [Fe-S] cluster scaffold protein + 2 Hydrogen sulfide + 4 Fe2+ + 2 L-Methionine + 2 5'-Deoxyadenosine + 2 Oxidized [2Fe-2S] ferredoxin (R12424, EC 2.8.1.8). Catalysed by lipoyl synthase: lipA.

[Reaction sequence 12]
1) Uroporphyrinogen III => Precorrin 2. Reaction R03194 (cobA, KV203_02925), as in step 6 of reaction sequence 3.
2) Precorrin 2 => Precorrin 3A. S-Adenosyl-L-methionine + Precorrin 2 <=> S-Adenosyl-L-homocysteine + Precorrin 3A + H+ (R03948, EC 2.1.1.130). Catalysed by precorrin-2 C20-methyltransferase / precorrin-3B C17-methyltransferase: cobJ (KV203_09615).
3) Precorrin 3A => Precorrin 3B. Precorrin 3A + Oxygen + NADH + H+ <=> Precorrin 3B + NAD+ + H2O (R05217, EC 1.14.13.83). Catalysed by precorrin-3B synthase: KV203_09600.
4) Precorrin 3B => Precorrin 4. S-Adenosyl-L-methionine + Precorrin 3B <=> S-Adenosyl-L-homocysteine + Precorrin 4 (R05180, EC 2.1.1.131). Catalysed by precorrin-2 C20-methyltransferase / precorrin-3B C17-methyltransferase: cobJ.
5) Precorrin 4 => Precorrin 5. S-Adenosyl-L-methionine + Precorrin 4 <=> S-Adenosyl-L-homocysteine + Precorrin 5 (R05181, EC 2.1.1.133). Catalysed by precorrin-4/cobalt-precorrin-4 C11-methyltransferase: cobM (KV203_03765).
6) Precorrin 5 => Precorrin 6X. Precorrin 6X + Acetate + S-Adenosyl-L-homocysteine <=> Precorrin 5 + S-Adenosyl-L-methionine + H2O (R05219, EC 2.1.1.152). Catalysed by precorrin-6A synthase: cobF (KV203_15310).
7) Precorrin 6X => Precorrin 6Y. Precorrin 6Y + NADP+ <=> Precorrin 6X + NADPH + H+ (R05150, EC 1.3.1.54). Catalysed by precorrin-6A/cobalt-precorrin-6A reductase: KV203_09620.
8) Precorrin 6Y => Precorrin 8X. 2 S-Adenosyl-L-methionine + Precorrin 6Y <=> 2 S-Adenosyl-L-homocysteine + Precorrin 8X + CO2 (R05149, EC 2.1.1.132). Catalysed by precorrin-6B C5,15-methyltransferase / cobalt-precorrin-6B C5,C15-methyltransferase: KV203_09630.
9) Precorrin 8X <=> Hydrogenobyrinate (R05177, EC 5.4.99.61). Catalysed by precorrin-8X/cobalt-precorrin-8 methylmutase: KV203_09610.
10) Hydrogenobyrinate => Hydrogenobyrinate a,c diamide. Hydrogenobyrinate + 2 L-Glutamine + 2 ATP + 2 H2O <=> Hydrogenobyrinate a,c diamide + 2 Orthophosphate + 2 L-Glutamate + 2 ADP (R05224, EC 6.3.5.9). Catalysed by cobyrinic acid a,c-diamide synthase: KV203_11890.
11) Hydrogenobyrinate a,c diamide => Cob(II)yrinate a,c diamide. Hydrogenobyrinate a,c diamide + Cobalt ion + ATP + H2O <=> Cob(II)yrinate a,c diamide + Orthophosphate + ADP + H+ (R05227, EC 6.6.1.2). Catalysed by cobaltochelatase CobN: cobN (KV203_09590).

[Reaction sequence 13 (genes listed for only part of it)]
1) L-Glutamate => L-Glutamyl-tRNA(Glu). tRNA(Glu) + L-Glutamate + ATP <=> L-Glutamyl-tRNA(Glu) + Diphosphate + AMP (R05578, EC 6.1.1.17). Catalysed by glutamyl-tRNA synthetase: gluQRS (KV203_01370), gltX (KV203_12425).
2) L-Glutamyl-tRNA(Glu) => (S)-4-Amino-5-oxopentanoate. Reaction R04109 (KV203_02915), as in step 1 of reaction sequence 2.
3) (S)-4-Amino-5-oxopentanoate => 5-Aminolevulinate. Reaction R02272 (hemL, KV203_14365), as in step 2 of reaction sequence 2.
4) 5-Aminolevulinate => Porphobilinogen. Reaction R00036 (hemB), as in step 3 of reaction sequence 2.
5) Porphobilinogen => Hydroxymethylbilane. Reaction R00084 (hemC), as in step 4 of reaction sequence 2.
6) Hydroxymethylbilane => Uroporphyrinogen III. Reaction R03165 (KV203_01530, KV203_02925), as in step 5 of reaction sequence 2.
7) Uroporphyrinogen III => Coproporphyrinogen III. Reaction R03197 (hemE), as in step 6 of reaction sequence 2.
8) Coproporphyrinogen III => Protoporphyrinogen IX. Reaction R03220 or R06895. No gene is listed for this step.
9) Protoporphyrinogen IX => Protoporphyrin. Protoporphyrinogen IX + 3 Oxygen <=> Protoporphyrin + 3 Hydrogen peroxide (R03222, EC 1.3.3.4). Catalysed by protoporphyrinogen/coproporphyrinogen III oxidase: KV203_07850.
10) Protoporphyrin => Heme. Protoporphyrin + Fe2+ <=> Heme + 2 H+ (R00310, EC 4.98.1.1). Catalysed by protoporphyrin/coproporphyrin ferrochelatase: KV203_10190.

This pathway is Biosynthesis of cofactors - Skermania pinensis.
KEGG pathway spin01240
Class: Pathway map
